Path2Models BMID000000140738: Reactions with no subsystem
Organism: Yersinia pestis A1122
20 reactions and 49 genes.

1. succinate:acceptor oxidoreductase (MNXR56677_i), EC 1.3.99.1
   AH2 + fumarate(2-) ⇌ succinate(2-) + an oxidized electron acceptor  (intracellular)
   Genes: A1122_03330 or A1122_03335 or A1122_03340 or A1122_03345 or A1122_19400 or A1122_19405 or A1122_19410 or A1122_19415

2. O3-acetyl-L-serine:thiosulfate 2-amino-2-carboxyethyltransferase (reducing, L-cysteine-forming) (MNXR15807_i), EC 2.5.1.47, 2.5.1.49, 4.2.99.8
   H(+) + thioredoxin + trioxidosulfanidosulfate(1-) + O-acetyl-L-serine zwitterion ⇌ thioredoxin disulfide + acetate + L-cysteine zwitterion + HSO(3)(-)  (intracellular)
   Genes: A1122_05740 or A1122_10220 or A1122_10910 or A1122_11015

3. citrate oxaloacetate-lyase (forming acetate from the pro-S carboxymethyl group of citrate) (MNXR1171_i), EC 4.1.3.6
   citrate ⇌ acetate + oxaloacetate  (intracellular)
   Genes: A1122_19395

4. methanol:hydrogen-peroxide oxidoreductase (MNXR4427_i), EC 1.11.1.21, 1.11.1.6, 1.11.1.7
   2 H2O + formaldehyde ⇌ methanol + hydrogen peroxide  (intracellular)
   Genes: A1122_19925 or A1122_09340

5. R07462 (MNXR17316_i), EC 2.7.7.73
   C15814 ⇌ C15815  (intracellular)
   Genes: A1122_07155

6. R07465 (MNXR17319_i)
   2-iminoacetate + C15815 + L-tyrosine zwitterion ⇌ 4-methyl-5-(2-phosphonatooxyethyl)thiazole(2-)  (intracellular)
   Genes: A1122_07145

7. R07464 (MNXR17318_i)
   4-methyl-5-(2-phosphonatooxyethyl)thiazole(2-) ⇌ C15815 + 1-deoxy-D-xylulose 5-phosphate(2-) + L-tyrosine zwitterion  (intracellular)
   Genes: A1122_07145 or A1122_07140

8. Cystathionine L-homocysteine-lyase (deaminating) (MNXR14767_i), EC 4.4.1.8
   H2O + cystathionine ⇌ homocysteine zwitterion + NH4(+) + pyruvate  (intracellular)
   Genes: A1122_01660 or A1122_03740 or A1122_10940

9. 2-Acetolactate pyruvate-lyase (carboxylating) (MNXR56370_i), EC 2.2.1.6
   pyruvate + 2-Hydroxyethyl-ThPP ⇌ H(+) + 2-acetyllactate + Thiamine diphosphate  (intracellular)
   Genes: A1122_02375 or A1122_02380 or A1122_06310 or A1122_06315 or A1122_14670 or A1122_14675

10. pyruvate:NAD+ 2-oxidoreductase (CoA-acetylating) (MNXR4132_i), EC 1.2.1.-, 1.2.1.51, 1.2.4.1, 1.8.1.4, 2.3.1.12
   CoA + pyruvate + NAD(+) ⇌ NADH(2-) + CO(2) + acetyl-CoA(4-)  (intracellular)
   Genes: A1122_06225 or A1122_08805 or A1122_08810 or A1122_08815 or A1122_19040

11. Acetyl-CoA:carbon-dioxide ligase (ADP-forming) (MNXR48676_i), EC 6.4.1.2
   acetyl-CoA(4-) + Carboxybiotin-carboxyl-carrier protein ⇌ malonyl-CoA(5-) + Holo-[carboxylase]  (intracellular)
   Genes: A1122_07715 or A1122_07720 or A1122_12195 or A1122_20720

12. biotin-carboxyl-carrier-protein:carbon-dioxide ligase (ADP-forming) (MNXR48675_i), EC 6.3.4.14
   ATP + bicarbonate + Holo-[carboxylase] ⇌ Carboxybiotin-carboxyl-carrier protein + ADP + phosphate  (intracellular)
   Genes: A1122_07715 or A1122_07720 or A1122_12195 or A1122_20720

13. 2-Oxoglutarate dehydrogenase complex (MNXR595_i), EC 1.2.1.52, 1.2.4.2, 1.8.1.4, 2.3.1.61
   CoA + 2-oxoglutarate + NAD(+) ⇌ NADH(2-) + CO(2) + succinyl-CoA(5-)  (intracellular)
   Genes: A1122_06225 or A1122_08815 or A1122_19420 or A1122_19425

14. 2-oxoglutarate:[dihydrolipoyllysine-residue succinyltransferase]-lipoyllysine 2-oxidoreductase (decarboxylating, acceptor-succinylating) (MNXR48458_i), EC 1.2.4.2
   2 H(+) + 2-oxoglutarate + Enzyme N6-(lipoyl)lysine ⇌ CO(2) + [Dihydrolipoyllysine-residue succinyltransferase] S-succinyldihydrolipoyllysine  (intracellular)
   Genes: A1122_06225 or A1122_08815 or A1122_19420 or A1122_19425

15. R09094 (MNXR55423_i)
   H(+) + formate ⇌ CO(2) + H2  (intracellular)
   Genes: A1122_03420 or A1122_05525 or A1122_05530 or A1122_05535 or A1122_05540

16. RXN-13158.c (MNXR5662_i), EC 1.1.1.85
   NAD(+) + (2R,3S)-3-isopropylmalate(2-) ⇌ NADH(2-) + CO(2) + 4-methyl-2-oxopentanoate  (intracellular)
   Genes: A1122_02415

17. L-Histidinol:NAD+ oxidoreductase (MNXR2968_i), EC 1.1.1.23
   3 H(+) + 2 NADH(2-) + L-histidine zwitterion ⇌ L-histidinol(1+) + H2O + 2 NAD(+)  (intracellular)
   Genes: A1122_18160

18. citrate hydroxymutase (MNXR30608_i), EC 4.2.1.3
   isocitrate(3-) ⇌ citrate  (intracellular)
   Genes: A1122_08830 or A1122_15040

19. 3-isopropylmalate dehydratase (MNXR6217_i), EC 4.2.1.33
   (2S)-2-isopropylmalate(2-) ⇌ (2R,3S)-3-isopropylmalate(2-)  (intracellular)
   Genes: A1122_02420 or A1122_02425

20. BIOMASS_REACTION
   glycine + L-tyrosine zwitterion + L-aspartate(1-) + L-lysinium(1+) + L-threonine zwitterion + L-isoleucine zwitterion + L-leucine zwitterion + L-valine zwitterion + L-argininium(1+) + L-asparagine zwitterion + glutamate(1-) + L-glutamine zwitterion + L-proline + L-histidine zwitterion + L-alanine zwitterion + L-serine + L-cysteine zwitterion + L-methionine zwitterion + L-phenylalanine + L-tryptophan zwitterion + AMP + GMP(3-) + CMP + UMP(2-) + dAMP + dGMP(2-) + dCMP(2-) + dTMP + glycogen + ATP → ADP + phosphate + biomass  (biomass)

Genes: A1122_03330, A1122_03335, A1122_03340, A1122_03345, A1122_19400, A1122_19405, A1122_19410, A1122_19415, A1122_07715, A1122_07720, A1122_12195, A1122_20720, A1122_05740, A1122_10220, A1122_10910, A1122_11015, A1122_02375, A1122_02380, A1122_06310, A1122_06315, A1122_14670, A1122_14675, A1122_19925, A1122_09340, A1122_07145, A1122_07140, A1122_07155, A1122_01660, A1122_03740, A1122_10940, A1122_08830, A1122_15040, A1122_06225, A1122_08805, A1122_08810, A1122_08815, A1122_19040, A1122_19420, A1122_19425, A1122_19395, A1122_03420, A1122_05525, A1122_05530, A1122_05535, A1122_05540, A1122_02415, A1122_02420, A1122_02425, A1122_18160